Cardiolipin Biosynthesis CL(i-12:0/i-12:0/18:0/a-21:0) (SMP0431089)

Organism: Mus musculus
Category: Metabolite Pathway / Metabolic

Reactions among these elements:
1. Dihydroxyacetone phosphate + NADH => Glycerol 3-phosphate + NAD; enzyme: Glycerol-3-phosphate dehydrogenase [NAD(+)], cytoplasmic (Gpd1)
2. Isododecanoyl-CoA + Glycerol 3-phosphate => Coenzyme A + LysoPA(i-12:0/0:0); enzyme: Glycerol-3-phosphate acyltransferase
3. LysoPA(i-12:0/0:0) + Isododecanoyl-CoA => PA(i-12:0/i-12:0) + Coenzyme A; enzyme: 1-Acyl-sn-glycerol-3-phosphate acyltransferase epsilon
4. Cytidine triphosphate + PA(i-12:0/i-12:0) => Pyrophosphate + CDP-DG(i-12:0/i-12:0); enzyme: Phosphatidate cytidylyltransferase 2
5. CDP-DG(i-12:0/i-12:0) + Glycerol 3-phosphate => PGP(i-12:0/i-12:0) + Cytidine monophosphate; enzyme: CDP-diacylglycerol--glycerol-3-phosphate 3-phosphatidyltransferase, mitochondrial

Proteins:
Glycerol-3-phosphate dehydrogenase [NAD(+)], cytoplasmic (Gpd1, P13707); Glycerol-3-phosphate dehydrogenase [NAD(+)], cytoplasmic (Gpd1, Q5DTS5); 1-Acyl-sn-glycerol-3-phosphate acyltransferase epsilon (Agpat5, Q9D1E8); 1-acyl-sn-glycerol-3-phosphate acyltransferase epsilon (Agpat5, Q8CGN6); Phosphatidate cytidylyltransferase 2 (Cds2, Q99L43); Phosphatidate cytidylyltransferase 2 (Cds2, Q6NSU1); CDP-diacylglycerol--glycerol-3-phosphate 3-phosphatidyltransferase, mitochondrial (Pgs1, Q8BHF7); CDP-diacylglycerol--glycerol-3-phosphate 3-phosphatidyltransferase, mitochondrial (Pgs1, Q8R4R7); Phosphatidylglycerophosphatase and protein-tyrosine phosphatase 1 (Ptpmt1, Q66GT5); Phosphatidylglycerophosphatase and protein-tyrosine phosphatase 1 (Ptpmt1, Q9D622); Glycerol-3-phosphate acyltransferase; Cardiolipin synthase

Genes in the diagram:
Gpam, Crls1

Metabolites:
CDP-DG(i-12:0/i-12:0); Coenzyme A; Cytidine monophosphate; Cytidine triphosphate; Dihydroxyacetone phosphate; Glycerol 3-phosphate; Hydrogen Ion; Isododecanoyl-CoA; LysoPA(i-12:0/0:0); NAD; NADH; PA(i-12:0/i-12:0); PG(16:0/16:0); PGP(i-12:0/i-12:0); Phosphate; Pyrophosphate; Water

Summary:
Cardiolipin (CL) is an important component of the inner mitochondrial membrane where it constitutes about 20% of the total lipid composition. It is essential for the optimal function of numerous enzymes that are involved in mitochondrial energy metabolism (Wikipedia). Cardiolipin biosynthesis occurs mainly in the mitochondria, but there also exists an alternative synthesis route for CDP-diacylglycerol that takes place in the endoplasmic reticulum. This second route may supplement this pathway. All membrane-localized enzymes are coloured dark green in the image. First, dihydroxyacetone phosphate (or glycerone phosphate) from glycolysis is used by the cytosolic enzyme glycerol-3-phosphate dehydrogenase [NAD(+)] to synthesize sn-glycerol 3-phosphate. Second, the mitochondrial outer membrane enzyme glycerol-3-phosphate acyltransferase esterifies an acyl-group to the sn-1 position of sn-glycerol 3-phosphate to form 1-acyl-sn-glycerol 3-phosphate (lysophosphatidic acid or LPA). Third, the enzyme 1-acyl-sn-glycerol-3-phosphate acyltransferase converts LPA into phosphatidic acid (PA or 1,2-diacyl-sn-glycerol 3-phosphate) by esterifying an acyl-group to the sn-2 position of the glycerol backbone. PA is then transferred to the inner mitochondrial membrane to continue cardiolipin synthesis. Fourth, magnesium-dependent phosphatidate cytidylyltransferase catalyzes the conversion of PA into CDP-diacylglycerol. Fifth, CDP-diacylglycerol--glycerol-3-phosphate 3-phosphatidyltransferase synthesizes phosphatidylglycerophosphate (PGP). Sixth, phosphatidylglycerophosphatase and protein-tyrosine phosphatase dephosphorylates PGP to form phosphatidylglycerol (PG). Last, cardiolipin synthase catalyzes the synthesis of cardiolipin by transferring a phosphatidyl group from a second CDP-diacylglycerol to PG. It requires a divalent metal cation cofactor.

References:
PMID 3027100, PMID 3755721, PMID 3015943, PMID 1721057, PMID 16682971, PMID 16141072